Porphyrin Metabolism (PW457066)

Organism: Escherichia coli O157:H7 str. TW14359
Category: Metabolic
Propagated by homology from PW000936

Summary
The metabolism of porphyrin begins with with glutamic acid being processed by an ATP-driven glutamyl-tRNA synthetase by interacting with hydrogen ion and tRNA(Glu), resulting in amo, pyrophosphate and L-glutamyl-tRNA(Glu) Glutamic acid. Glutamic acid can be obtained as a result of L-glutamate metabolism pathway, glutamate / aspartate : H+ symporter GltP, glutamate:sodium symporter or a glutamate / aspartate ABC transporter . L-glutamyl-tRNA(Glu) Glutamic acid interacts with a NADPH glutamyl-tRNA reductase resulting in a NADP, a tRNA(Glu) and a (S)-4-amino-5-oxopentanoate. This compound interacts with a glutamate-1-semialdehyde aminotransferase resulting a 5-aminolevulinic acid. This compound interacts with a porphobilinogen synthase resulting in a hydrogen ion, water and porphobilinogen. The latter compound interacts with water resulting in hydroxymethylbilane synthase resulting in ammonium, and hydroxymethylbilane. Hydroxymethylbilane can either be dehydrated to produce uroporphyrinogen I or interact with a uroporphyrinogen III synthase resulting in a water molecule and a uroporphyrinogen III. Uroporphyrinogen I interacts with hydrogen ion through a uroporphyrinogen decarboxylase resulting in a carbon dioxide and a coproporphyrinogen I Uroporphyrinogen III can be metabolized into precorrin by interacting with a S-adenosylmethionine through a siroheme synthase resulting in hydrogen ion, an s-adenosylhomocysteine and a precorrin-1. On the other hand, Uroporphyrinogen III interacts with hydrogen ion through a uroporphyrinogen decarboxylase resulting in a carbon dioxide and a Coproporphyrinogen III. Precorrin-1 reacts with a S-adenosylmethionine through a siroheme synthase resulting in a S-adenosylhomocysteine and a Precorrin-2. The latter compound is processed by a NAD dependent uroporphyrin III C-methyltransferase [multifunctional] resulting in a NADH and a sirohydrochlorin. This compound then interacts with Fe 2+ uroporphyrin III C-methyltransferase [multifunctional] resulting in a hydrogen ion and a siroheme. The siroheme is then processed in sulfur metabolism pathway. Uroporphyrinogen III can be processed in anaerobic or aerobic condition. Anaerobic: Uroporphyrinogen III interacts with an oxygen molecule, a hydrogen ion through a coproporphyrinogen III oxidase resulting in water, carbon dioxide and protoporphyrinogen IX. The latter compound then interacts with an 3 oxygen molecule through a protoporphyrinogen oxidase resulting in 3 hydrogen peroxide and a Protoporphyrin IX Aerobic: Uroporphyrinogen III reacts with S-adenosylmethionine through a coproporphyrinogen III dehydrogenase resulting in carbon dioxide, 5-deoxyadenosine, L-methionine and protoporphyrinogen IX. The latter compound interacts with a meanquinone through a protoporphyrinogen oxidase resulting in protoporphyrin IX. The protoporphyrin IX interacts with Fe 2+ through a ferrochelatase resulting in a hydrogen ion and a ferroheme b. The ferroheme b can either be incorporated into the oxidative phosphorylation as a cofactor of the enzymes involved in that pathway or it can interact with hydrogen peroxide through a catalase HPII resulting in a heme D. Heme D can then be incorporated into the oxidative phosphyrlation pathway as a cofactor of the enzymes involved in that pathway. Ferroheme b can also interact with water and a farnesyl pyrophosphate through a heme O synthase resulting in a release of pyrophosphate and heme O. Heme O is then incorporated into the Oxidative phosphorylation pathway.